Organism: Rattus norvegicus
Category: Metabolic

## Summary
A triglyceride (TG, triacylglycerol, TAG, or triacylglyceride) is an ester derived from glycerol and three fatty acids. Triglycerides are the main constituents of body fat in humans and other animals, as well as vegetable fat. They are also present in the blood to enable the bidirectional transference of adipose fat and blood glucose from the liver, and are a major component of human skin oils (Wikipedia). De novo biosynthesis of triglycerides is also known as the phosphatidic acid pathway, and it is mainly associated with the liver and adipose tissue. All membrane-localized enzymes are coloured dark green in the image. First, dihydroxyacetone phosphate (or glycerone phosphate) from glycolysis is used by the cytosolic enzyme glycerol-3-phosphate dehydrogenase [NAD(+)] to synthesize sn-glycerol 3-phosphate. Second, the mitochondrial outer membrane enzyme glycerol-3-phosphate acyltransferase esterifies an acyl-group to the sn-1 position of sn-glycerol 3-phosphate to form 1-acyl-sn-glycerol 3-phosphate (lysophosphatidic acid or LPA). The next three steps are localized to the endoplasmic reticulum membrane. The enzyme 1-acyl-sn-glycerol-3-phosphate acyltransferase converts LPA into phosphatidic acid (1,2-diacyl-sn-glycerol 3-phosphate) by esterifying an acyl-group to the sn-2 position of the glycerol backbone. Next, magnesium-dependent phosphatidate phosphatase catalyzes the conversion of phosphatidic acid into diacylglycerol. Last, the enzyme diacylglycerol O-acyltransferase synthesizes triacylglycerol from diacylglycerol and a fatty acyl-CoA.

## Reactions
1. NADH + Dihydroxyacetone phosphate + Hydrogen Ion => NAD + Glycerol 3-phosphate; enzyme: Glycerol-3-phosphate dehydrogenase [NAD(+)], cytoplasmic (Gpd1l)
2. Isotetracosanoyl-CoA + Glycerol 3-phosphate => Coenzyme A + LPA(i-24:0/0:0); enzyme: Glycerol-3-phosphate acyltransferase 2, mitochondrial (Gpat2)
3. Transport: LPA(i-24:0/0:0) [Mitochondrial Outer Membrane] => LPA(i-24:0/0:0) [Endoplasmic Reticulum Membrane]
4. Isotetracosanoyl-CoA + LPA(i-24:0/0:0) => Coenzyme A + PA(i-24:0/i-24:0); enzyme: 1-acylglycerol-3-phosphate O-acyltransferase 1
5. Water + PA(i-24:0/i-24:0) => Phosphate + DG(i-24:0/i-24:0/0:0); enzyme: Lipin 2
6. Anteisoheptadecanoyl-CoA + DG(i-24:0/i-24:0/0:0) => Coenzyme A + TG(i-24:0/i-24:0/a-17:0); enzyme: Diacylglycerol O-acyltransferase (Dgat1)

## Linked pathways
Glycolysis via Dihydroxyacetone phosphate

## Proteins
Glycerol-3-phosphate dehydrogenase [NAD(+)] (Gpd1l, D3ZAP9); Glycerol-3-phosphate acyltransferase 2, mitochondrial (Gpat2, D3ZI76); 1-acylglycerol-3-phosphate O-acyltransferase 1; Lipin 2; Diacylglycerol O-acyltransferase 1 (Dgat1, Q9ERM3)

## Metabolites
Anteisoheptadecanoyl-CoA; Coenzyme A; DG(i-24:0/i-24:0/0:0); Dihydroxyacetone phosphate; Glycerol 3-phosphate; Hydrogen Ion; Isotetracosanoyl-CoA; LPA(i-24:0/0:0); NAD; NADH; PA(i-24:0/i-24:0); Phosphate; TG(i-24:0/i-24:0/a-17:0); Water

Pathway: De Novo Triacylglycerol Biosynthesis TG(i-24:0/i-24:0/a-17:0) (SMP0108192, PW109234)